# Phosphatidylethanolamine Biosynthesis PE(18:2(9Z,12Z)/18:2(9Z,12Z)) (SMP0071762, PW072778)

Organism: Arabidopsis thaliana
Category: Metabolite Pathway / Metabolic

## Reactions
1. Hydrogen Ion + L-Serine => Ethanolamine + Carbon dioxide; enzyme: serine decarboxylase (EMB1075); EC 4.1.1.-
2. Ethanolamine + Adenosine triphosphate => Adenosine diphosphate + Hydrogen Ion + O-Phosphoethanolamine; enzyme: choline/ethanolamine kinase (CK1); EC 2.7.1.82
3. Cytidine triphosphate + O-Phosphoethanolamine => CDP-Ethanolamine + Pyrophosphate; enzyme: ethanolamine-phosphate cytidylyltransferase (PECT1); EC 2.7.7.14
4. NADH + Dihydroxyacetone phosphate + Hydrogen Ion <=> NAD + Glycerol 3-phosphate; enzyme: glycerol-3-phosphate dehydrogenase [NAD(+)] (GPDHC1); EC 1.1.1.8
5. Transport: Glycerol 3-phosphate [Cytosol] => Glycerol 3-phosphate [Endoplasmic Reticulum]
6. Linoleoyl-CoA + Glycerol 3-phosphate => Coenzyme A + LPA(18:2(9Z,12Z)/0:0); enzyme: glycerol-3-phosphate acyltransferase 1 (GPAT1)
7. Linoleoyl-CoA + LPA(18:2(9Z,12Z)/0:0) => Coenzyme A + PA(18:2(9Z,12Z)/18:2(9Z,12Z)); enzyme: 1-acyl-sn-glycerol-3-phosphate acyltransferase 2 (LPAT2)
8. Cytidine triphosphate + PA(18:2(9Z,12Z)/18:2(9Z,12Z)) => CDP-DG(18:2(9Z,12Z)/18:2(9Z,12Z)) + Pyrophosphate; enzyme: phosphatidate cytidylyltransferase 1 (CDS1)
9. CDP-DG(18:2(9Z,12Z)/18:2(9Z,12Z)) + L-Serine => Cytidine monophosphate + PS(18:2(9Z,12Z)/18:2(9Z,12Z)); enzyme: CDP-diacylglycerol--serine O-phosphatidyltransferase (PSS1)
10. PS(18:2(9Z,12Z)/18:2(9Z,12Z)) => Carbon dioxide + PE(18:2(9Z,12Z)/18:2(9Z,12Z)); enzyme: phosphatidylserine decarboxylase proenzyme 3 (PSD3)
11. Transport: PE(18:2(9Z,12Z)/18:2(9Z,12Z)) [Endoplasmic Reticulum] => PE(18:2(9Z,12Z)/18:2(9Z,12Z)) [Cytosol]
12. Water + PE(18:2(9Z,12Z)/18:2(9Z,12Z)) => DG(18:2(9Z,12Z)/18:2(9Z,12Z)/0:0) + O-Phosphoethanolamine; enzyme: non-specific phospholipase C4 (NPC4)
13. DG(18:2(9Z,12Z)/18:2(9Z,12Z)/0:0) + CDP-Ethanolamine => Cytidine monophosphate + PE(18:2(9Z,12Z)/18:2(9Z,12Z)); enzyme: choline/ethanolaminephosphotransferase 1 (AAPT1)
14. Water + PE(18:2(9Z,12Z)/18:2(9Z,12Z)) => Ethanolamine + PA(18:2(9Z,12Z)/18:2(9Z,12Z)); enzyme: phospholipase D alpha (PLDALPHA1)

## Linked pathways
Phosphatidylcholine Biosynthesis via O-Phosphoethanolamine; Glycolysis via Dihydroxyacetone phosphate

## Proteins
choline/ethanolamine kinase (CK1, Q9M9H6); serine decarboxylase (EMB1075, Q9MA74); phospholipase D alpha (PLDALPHA1, Q38882); phosphatidylserine decarboxylase proenzyme 3 (PSD3, A4GNA8); non-specific phospholipase C4 (NPC4, Q9SRQ7); choline/ethanolaminephosphotransferase 1 (AAPT1, O82567); ethanolamine-phosphate cytidylyltransferase (PECT1, Q9ZVI9); CDP-diacylglycerol--serine O-phosphatidyltransferase (PSS1, F4HXY7); 1-acyl-sn-glycerol-3-phosphate acyltransferase 2 (LPAT2, Q8LG50); phosphatidate cytidylyltransferase 1 (CDS1, O04928); glycerol-3-phosphate dehydrogenase [NAD(+)] (GPDHC1, O22216); glycerol-3-phosphate acyltransferase 1 (GPAT1, Q9SHJ5)

## Metabolites
Adenosine diphosphate; Adenosine triphosphate; CDP-DG(18:2(9Z,12Z)/18:2(9Z,12Z)); CDP-Ethanolamine; Carbon dioxide; Coenzyme A; Cytidine monophosphate; Cytidine triphosphate; DG(18:2(9Z,12Z)/18:2(9Z,12Z)/0:0); Dihydroxyacetone phosphate; Ethanolamine; Glycerol 3-phosphate; Hydrogen Ion; L-Serine; LPA(18:2(9Z,12Z)/0:0); Linoleoyl-CoA; NAD; NADH; O-Phosphoethanolamine; PA(18:2(9Z,12Z)/18:2(9Z,12Z)); PE(18:2(9Z,12Z)/18:2(9Z,12Z)); PS(18:2(9Z,12Z)/18:2(9Z,12Z)); Pyrophosphate; Water

## Summary
Phosphatidylethanolamines (PE) are a class of phospholipids that incorporate a phosphoric acid headgroup into a diacylglycerol backbone. They are the second most abundant phospholipid in eukaryotic cell membranes, and contrary to phosphatidylcholine, it is concentrated with phosphatidylserine in the cell membrane's inner leaflet. In Arabidopsis thaliana, there exist two phosphatidylethanolamine biosynthesis pathways. The first pathway consists of mainly enzymes localized to either the cytosol or the cell membrane. Cell membrane-localized enzymes in this pathway are not drawn as such for clarity. Instead, they are indicated with a dark green colour and appear to be free floating in the cytosol. This first pathway begins with serine decarboxylase catalyzing the biosynthesis of ethanolamine from serine. It requires pyridoxal 5'-phosphate as a cofactor. Next, choline/ethanolamine kinase, localized to the cell membrane, catalyzes the conversion of ethanolamine to phosphoethanolamine. Then ethanolamine-phosphate cytidylyltransferase, localized to the mitochondria outer membrane, catalyzes the conversion of phosphoethanolamine to CDP-ethanolamine. Last, choline/ethanolaminephosphotransferase, localized to the cell membrane, catalyzes phosphatidylethanolamine CDP-ethanolamine, respectively. The second pathway consists of mainly enzymes localized to the endoplasmic reticulum membrane (also depicted in dark green in the image. Beginning in the cytosol, glycerol-3-phosphate dehydrogenase [NAD(+)] catalyzes the interconversion of glycerone phosphate (from glycolysis) and glycerol 3-phosphate. After glycerol 3-phosphate enters the endoplasmic reticulum, glycerol-3-phosphate acyltransferase esterifies the acyl-group from acyl-CoA to the sn-1 position of glycerol-3-phosphate. Third, 1-acyl-sn-glycerol-3-phosphate acyltransferase 2 catalyzes the conversion of lysophosphatidic acid (LPA or 1-acyl-sn-glycerol 3-phosphate) into phosphatidic acid (PA or 1,2-diacyl-sn-glycerol 3-phosphate) by incorporating an acyl moiety at the 2nd position. Fourth, phosphatidate cytidylyltransferase catalyzes the conversion of a 1,2-diacyl-sn-glycerol 3-phosphate into a CDP-diacylglycerol. It requires a magnesium ion as a cofactor. Fifth, CDP-diacylglycerol--serine O-phosphatidyltransferase catalyzes the synthesis of phosphatidylserine from L-serine and a CDP-diacylglycerol. Last, phosphatidylserine decarboxylase catalyzes the formation of phosphatidylethanolamine from phosphatidylserine. It requires pyruvate as a cofactor.

## References
PMID 21554450, PMID 15772283, PMID 22791820, PMID 23995083, PMID 15147879, PMID 11130712, PMID 27862469, PMID 14593172